jmc_AM1_KO_renamed (jeremymchacon/comets_protocols): Glycine and Serine Metabolism
Organism: an organism or community that the file does not name
6 reactions.
The model file names no subsystems; reactions are grouped by the subsystem or pathway that their identifiers have in BiGG, VMH, KEGG or MetaCyc, so a group may be only a fragment of its pathway.

1. L-threonine dehydrogenase (THRD), EC 1.1.1.103
   thr-L + Nicotinamide adenine dinucleotide => L-2-Amino-3-oxobutanoate + H+ + Nicotinamide adenine dinucleotide - reduced  (cytosol)

2. Phosphoglycerate dehydrogenase (PGCD), EC 1.1.1.95
   3-Phospho-D-glycerate + Nicotinamide adenine dinucleotide => 3-Phosphohydroxypyruvate + H+ + Nicotinamide adenine dinucleotide - reduced  (cytosol)

3. Phosphoserine transaminase (PSERT), EC 2.6.1.52
   3-Phosphohydroxypyruvate + glu-L => pser-L + 2-Oxoglutarate  (cytosol)

4. (S)-alpha-hydroxyglutarate dehydrogenase (AHGDx), EC 1.1.1.272, 1.1.1.399, 1.1.1.
   (S)-2-Hydroxyglutarate + Nicotinamide adenine dinucleotide <=> 2-Oxoglutarate + H+ + Nicotinamide adenine dinucleotide - reduced  (cytosol)

5. Phosphoserine phosphatase (L-serine) (PSP_L), EC 3.1.3.3
   H2O + pser-L => Phosphate + ser-L  (cytosol)

6. L-serine deaminase (SERD_L), EC 4.3.1.15, 4.3.1.17, 4.3.1.19
   ser-L => Ammonium + Pyruvate  (cytosol) Closed in the default model.